# Polyketide sugar unit biosynthesis - Microbulbifer sp. A4B17
KEGG pathway mii00523
Organism: Microbulbifer sp. A4B17 (Prokaryotes > Bacteria > other Gammaproteobacteria > Microbulbifer)
The steps and any description are KEGG's general ones. This genome's genes are matched to them by orthology.
Class: Metabolism > Metabolism of terpenoids and polyketides

[dTDP-L-Rha biosynthesis, Glc-1P => dTDP-L-Rha (module M00793, complete in this genome)]
(1) D-Glucose 1-phosphate => dTDP-glucose. dTTP + D-Glucose 1-phosphate <=> Diphosphate + dTDP-glucose (R02328, EC 2.7.7.24). Catalysed by glucose-1-phosphate thymidylyltransferase: rfbA (BTJ40_04290).
(2) dTDP-glucose => dTDP-4-oxo-6-deoxy-D-glucose. dTDP-glucose <=> dTDP-4-oxo-6-deoxy-D-glucose + H2O (R06513, EC 4.2.1.46). Catalysed by dTDP-glucose 4,6-dehydratase: rfbB (BTJ40_04305).
(3) dTDP-4-oxo-6-deoxy-D-glucose <=> dTDP-4-dehydro-beta-L-rhamnose (R06514, EC 5.1.3.13). Catalysed by dTDP-4-dehydrorhamnose 3,5-epimerase: rfbC (BTJ40_04295).
(4) dTDP-4-dehydro-beta-L-rhamnose => dTDP-L-rhamnose. dTDP-L-rhamnose + NADP+ <=> dTDP-4-dehydro-beta-L-rhamnose + NADPH + H+ (R02777, EC 1.1.1.133). Catalysed by dTDP-4-dehydrorhamnose reductase: BTJ40_02880, rfbD (BTJ40_04300).

[Modules complete in this genome]
  dTDP-L-Rha biosynthesis, Glc-1P => dTDP-L-Rha (M00793)
